One subsystem of ArabidopsisJuvenileLeafModel (emilpaulitz/PCM), a genome-scale metabolic model of Arabidopsis thaliana: 3 reactions and 7 genes.

reaction | equation | compartment | EC | gene rule | PMID
RXN-4641 | H2O + FAD + isopentenyl adenosine <=> 3-methyl-2-butenal + adenosine + FADH2 | vacuole | 1.5.99.12 | CKX4 or CKX7 or CKX3 or CKX6 or CKX1 or CKX2 or CKX5 | -
RXN-4621 | H2O + FAD + H+ + isopentenyladenine <=> 3-methyl-2-butenal + adenine + FADH2 | vacuole | 1.5.99.12 | CKX4 or CKX7 or CKX3 or CKX6 or CKX1 or CKX2 or CKX5 | -
RXN-4641 | isopentenyl adenosine + H2O + FAD <=> 3-methyl-2-butenal + adenosine + FADH2 | endoplasmic_reticulum | 1.5.99.12 | CKX4 or CKX7 or CKX3 or CKX6 or CKX1 or CKX2 or CKX5 | -

Genes: CKX4, CKX7, CKX3, CKX6, CKX1, CKX2, CKX5

Subsystem: Cytokinins degradation